L-tyrosine degradation IV (to 4-methylphenol) in an organism or community that the file does not name
Subsystem of DF (cumbof/muODE), a genome-scale metabolic model of an organism or community that the file does not name. It holds 13 reactions and 4 genes.

1. 4-hydroxyphenylacetate carboxy-lyase (rxn05061_c0), EC 4.1.1.83
   H+ + 4-Hydroxyphenylacetate => CO2 + p-Cresol  (cytosol)
   Genes: CP102279_1_114
   MetaNetX MNXR110984

2. methionine aminotransferase (rxn11208_c0), EC 2.6.1.1, 2.6.1.57, 2.6.1.5, 2.6.1.27
   L-Tyrosine + 4-methylthio 2-oxobutyrate <=> L-Methionine + p-hydroxyphenylpyruvate  (cytosol)
   Genes: CP102279_1_104 or CP102279_1_2162 or CP102279_1_232

3. 2-keto-4-methylthiobutyrate transamination (rxn05108_c0), EC 2.6.1.1, 2.6.1.57, 2.6.1.27
   L-Glutamate + 4-methylthio 2-oxobutyrate <=> 2-Oxoglutarate + L-Methionine  (cytosol)
   Genes: CP102279_1_104 or CP102279_1_2162 or CP102279_1_232
   KEGG R07396; MetaNetX MNXR95923

4. L-Aspartate:2-oxoglutarate aminotransferase (rxn00260_c0), EC 2.6.1.1, 2.6.1.57, 2.6.1.27
   2-Oxoglutarate + L-Aspartate <=> L-Glutamate + Oxaloacetate  (cytosol)
   Genes: CP102279_1_104 or CP102279_1_2162 or CP102279_1_232
   KEGG R00355; MetaNetX MNXR96079

5. L-Tryptophan:2-oxoglutarate aminotransferase (rxn00483_c0), EC 2.6.1.1, 2.6.1.57, 2.6.1.27
   2-Oxoglutarate + L-Tryptophan <=> L-Glutamate + Indolepyruvate  (cytosol)
   Genes: CP102279_1_104 or CP102279_1_2162 or CP102279_1_232
   KEGG R00684; MetaNetX MNXR104947

6. L-Phenylalanine:2-oxoglutarate aminotransferase (rxn00493_c0), EC 2.6.1.1, 2.6.1.57, 2.6.1.27
   2-Oxoglutarate + L-Phenylalanine <=> L-Glutamate + Phenylpyruvate  (cytosol)
   Genes: CP102279_1_104 or CP102279_1_2162 or CP102279_1_232
   MetaNetX MNXR102631

7. L-Tyrosine:2-oxoglutarate aminotransferase (rxn00527_c0), EC 2.6.1.1, 2.6.1.57, 2.6.1.27
   2-Oxoglutarate + L-Tyrosine <=> L-Glutamate + p-hydroxyphenylpyruvate  (cytosol)
   Genes: CP102279_1_104 or CP102279_1_2162 or CP102279_1_232
   KEGG R00734; MetaNetX MNXR105000

8. L-Cysteine:2-oxoglutarate aminotransferase (rxn00647_c0), EC 2.6.1.1, 2.6.1.57, 2.6.1.27
   2-Oxoglutarate + L-Cysteine <=> L-Glutamate + Mercaptopyruvate  (cytosol)
   Genes: CP102279_1_104 or CP102279_1_2162 or CP102279_1_232
   KEGG R00895, R00896; MetaNetX MNXR96990

9. L-Cysteate:2-oxoglutarate aminotransferase (rxn01757_c0), EC 2.6.1.1, 2.6.1.57, 2.6.1.27
   2-Oxoglutarate + L-Cysteate <=> L-Glutamate + 3-Sulfopyruvate  (cytosol)
   Genes: CP102279_1_104 or CP102279_1_2162 or CP102279_1_232
   KEGG R02433; MetaNetX MNXR95161

10. 3-Sulfino-L-alanine:2-oxoglutarate aminotransferase (rxn01906_c0), EC 2.6.1.1, 2.6.1.57, 2.6.1.27
   2-Oxoglutarate + 3-Sulfinoalanine <=> L-Glutamate + 3-Sulfinopyruvate  (cytosol)
   Genes: CP102279_1_104 or CP102279_1_2162 or CP102279_1_232
   KEGG R02619; MetaNetX MNXR107620

11. 5-Hydroxy-L-tryptophan:2-oxoglutarate aminotransferase (rxn01947_c0), EC 2.6.1.1, 2.6.1.57, 2.6.1.27
   2-Oxoglutarate + 5-Hydroxy-L-tryptophan <=> L-Glutamate + 5-Hydroxyindolepyruvate  (cytosol)
   Genes: CP102279_1_104 or CP102279_1_2162 or CP102279_1_232
   MetaNetX MNXR107675

12. L-erythro-4-Hydroxyglutamate:2-oxoglutarate aminotransferase (rxn15507_c0), EC 2.6.1.1, 2.6.1.57, 2.6.1.27
   2-Oxoglutarate + (2S,4R)-2-amino-4-hydroxypentanedioate <=> L-Glutamate + (2R)-2-hydroxy-4-oxopentanedioate  (cytosol)
   Genes: CP102279_1_104 or CP102279_1_2162 or CP102279_1_232

13. L-arogenate:2-oxoglutarate aminotransferase (rxn01270_c0), EC 2.6.1.1, 2.6.1.57, 2.6.1.27
   Oxaloacetate + Pretyrosine <=> L-Aspartate + Prephenate  (cytosol)
   Genes: CP102279_1_104 or CP102279_1_2162 or CP102279_1_232
   KEGG R01731; MetaNetX MNXR107146

Genes: CP102279_1_104, CP102279_1_2162, CP102279_1_232, CP102279_1_114